1496.3070.PATRIC.KEGGprot.bhi (csbl/cdifficile_diet_interactions), a genome-scale metabolic model of an organism or community that the file does not name: subsystems with one or two reactions
The model file names no subsystems; reactions are grouped by the subsystem or pathway that their identifiers have in BiGG, VMH, KEGG or MetaCyc, so a group may be only a fragment of its pathway.
Identifiers like cdf:CD630_10580 are KEGG genes, often of other species, which seem to stand in for this genome's matching genes.

acetyl-CoA fermentation to butanoate II
- 3-Hydroxybutanoyl-CoA + NADP ⇌ NADPH + Acetoacetyl-CoA + H+ in the cytosol. (S)-3-Hydroxybutanoyl-CoA:NADP+ oxidoreductase (EC 1.1.1.157, 1.1.1.36), encoded by cdf:CD630_10580.

pyruvate fermentation to acetate and lactate I
- Pyruvate + NAD + CoA ⇌ NADH + CO2 + Acetyl-CoA in the cytosol. Pyruvate Dehydrogenase (EC 1.2.1.-, 1.2.1.M10, 1.2.4.1), encoded by cdf:CD630_07230 or lhf:JCM16775_0837 or cdf:CD630_00390 or lgo:JCM16774_1759 or cdf:CD630_00380.

superpathway of cytosolic glycolysis (plants), pyruvate dehydrogenase and TCA cycle
- NAD + CoA + 2-Oxoglutarate ⇌ NADH + CO2 + Succinyl-CoA in the cytosol. 2-Oxoglutarate dehydrogenase complex (EC 1.2.1.M9, 1.2.4.2, 1.8.1.4), encoded by cdf:CD630_07230 or cdf:CD630_00390.

S-methyl-5'-thioadenosine degradation III
- 5-Methylthioadenosine + H2O + H+ ⇌ 5'-Deoxy-5'-methylthioinosine + NH3 in the cytosol. S-Methyl-5'-Thioadenosine Amidohydrolase (EC 3.5.4.31), encoded by cdf:CD630_20890 or abao:BEQ56_08585 or cdc:CD196_2546 or cdf:CD630_20820 or barc:AOA65_0527.

molybdenum cofactor biosynthesis
- Molybdopterin + ATP ⇌ 5'-O-{[({[(5aR,8R,9aR)-2-amino-4-oxo-6-sulfanyl-7-sulfido-3,5,5a,8,9a,10-hexahydro-4H-pyrano[3,2-g]pteridin-8-yl]methoxy}phosphinato)oxy]phosphinato}adenosine + PPi in the cytosol. ATP:molybdopterin adenylyltransferase (EC 2.7.7.75), encoded by pdc:CDIF630_01900 or psub:Pelsub_P1356.
- Molybdate + 5'-O-{[({[(5aR,8R,9aR)-2-amino-4-oxo-6-sulfanyl-7-sulfido-3,5,5a,8,9a,10-hexahydro-4H-pyrano[3,2-g]pteridin-8-yl]methoxy}phosphinato)oxy]phosphinato}adenosine + H+ ⇌ Mo-molybdopterin + H2O + AMP in the cytosol. Adenylyl-Molybdopterin:Molybdate Molybdate Transferase (Amp-Forming) (EC 2.10.1.1), encoded by vsh:BSZ05_14525 or iva:Isova_2221 or lxl:KDY119_02433 or cdf:CD630_10810 or aai:AARI_04680 or dde:Dde_3228 or jaz:YQ44_04480.

Phosphonate and phosphinate metabolism
- Ciliatine + Pyruvate ⇌ L-Alanine + Phosphonoacetaldehyde in the cytosol. (2-Aminoethyl)phosphonate:pyruvate aminotransferase (EC 2.6.1.37), encoded by cdf:CD630_07400.
- Phosphonoacetaldehyde + H2O → Phosphate + H+ + Acetaldehyde in the cytosol. 2-Phosphonoacetaldehyde phosphonohydrolase (EC 3.11.1.1), encoded by cdf:CD630_28490.

Naphthalene degradation
- (2-Naphthyl)methanol + NAD ⇌ 2-Naphthaldehyde + NADH + H+ in the cytosol. Alcohol:Nad+ Oxidoreductase (EC 1.1.1.1), encoded by pdc:CDIF630_03291 or pfu:PF0075 or pdc:CDIF630_03250 or toc:Toce_0214.
- 1-Naphthalenemethanol + NAD ⇌ 1-Naphthaldehyde + NADH + H+ in the cytosol. 1-Hydroxymethylnaphthalene:Nad+ Oxidoreductase (EC 1.1.1.1), encoded by pdc:CDIF630_03291 or pfu:PF0075 or pdc:CDIF630_03250 or toc:Toce_0214.

dTDP-3-acetamido-alpha-D-fucose biosynthesis
- dTDP-4-oxo-6-deoxy-D-glucose ⇌ TDP-3-keto-6-deoxy--alphaD-galactose in the cytosol. Dtdp-4-Dehydro-6-Deoxy-Alpha-D-Glucopyranose:Dtdp-3-Dehydro-6-Deoxy-Alpha-D-Galactopyranose Isomerase (EC 5.3.2.3), encoded by ag:AAS55720.
- dTDP-3-amino-3,6-dideoxy-alpha-D-galactopyranose + 2-Oxoglutarate ⇌ TDP-3-keto-6-deoxy--alphaD-galactose + L-Glutamate in the cytosol. Dtdp-3-Amino-3,6-Dideoxy-Alpha-D-Galactopyranose:2-Oxoglutarate Aminotransferase (EC 2.6.1.90), encoded by ag:AAS55722.

Biosynthesis of vancomycin group antibiotics
- (S)-4-Hydroxymandelate + FMN ⇌ 4-Hydroxybenzoylformate + FMNH2 in the cytosol. rxn04482, encoded by pdc:CDIF630_01416 or pdc:CDIF630_02628.

Fatty acid elongation
- Butyryl-CoA + Acetyl-CoA ⇌ 3-Oxohexanoyl-CoA + CoA in the cytosol. Acetyl-Coa C-Acyltransferase, Putative / 3-Ketoacyl-Coa Thiolase, Putative (EC 2.3.1.16, 2.3.1.9), encoded by cdf:CD630_10590 or cdf:CD630_29700 or cdc:CD196_2517.
- H2O + Palmitoyl-CoA → Palmitate + CoA + H+ in the cytosol. Palmitoyl-Coa Deacylase (EC 3.1.2.2, 3.1.2.22), encoded by rst:ATY39_10555 or hhy:Halhy_3688.

Sphingolipid metabolism
- Sulfatide + H2O ⇌ Sulfate + H+ + Cerebroside in the cytosol. Sulfatide sulfohydrolase (EC 3.1.6.1, 3.1.6.8), encoded by vir:X953_15095.
- Cerebroside + 5-acetamido-3,5-dideoxy-D-glycero-beta-D-galacto-non-2-ulopyranosonate ⇌ GM4 + H2O in the cytosol. Acylneuraminyl hydrolase (EC 3.2.1.18), encoded by tpyo:X956_00875.

vancomycin resistance I
- ATP + D-Alanine + D-Lactate ⇌ (2R)-2-(D-Alanyloxy)propanoic acid + ADP + Phosphate in the cytosol. D-Alanine:(R)-Lactate Ligase (Adp-Forming) (EC 6.1.2.1), encoded by efa:EF2294.

superpathway of (Kdo)2-lipid A biosynthesis
- D-Ribulose5-phosphate ⇌ D-Arabinose5-phosphate in the cytosol. D-Arabinose-5-Phosphate Aldose-Ketose-Isomerase (EC 5.3.1.13), encoded by vsa:VSAL_I0503 or pdc:CDIF630_03951 or ncb:C0V82_16690 or pdc:CDIF630_03312.

Butirosin and neomycin biosynthesis
- NADPH + FMN + H+ ⇌ NADP + FMNH2 in the cytosol. FMN reductase (EC 1.5.1.-, 1.5.1.29, 1.5.1.38), encoded by shv:AAT16_09605 or bay:RBAM_004110 or bmur:ABE28_013650.
- NAD + FMNH2 ⇌ NADH + FMN + H+ in the cytosol. FMNH2:NAD+ oxidoreductase (EC 1.5.1.-, 1.5.1.29, 1.5.1.39), encoded by bay:RBAM_004110.

Geraniol degradation
- 3-Hydroxy-3-(4-methylpent-3-en-1-yl)glutaryl-CoA ⇌ 7-Methyl-3-oxo-6-octenoyl-CoA + Acetate in the cytosol. 3-Hydroxy-3-(4-Methylpent-3-En-1-Yl)Glutaryl-Coa Acetate-Lyase (7-Methyl-3-Oxooct-6-Enoyl-Coa-Forming) (EC 4.1.3.26, 4.1.3.4), encoded by cdc:CD196_0747.

cyanate degradation
- H2CO3 + H+ ⇌ H2O + CO2 in the cytosol. Carbonic acid hydro-lyase (EC 4.2.1.1), encoded by aza:AZKH_0511 or cdf:CD630_22130.

nylon-6 oligomer degradation
- N-(6-Aminohexanoyl)-6-aminohexanoate + H2O ⇌ 2 Epsilcapramine in the cytosol. N-(6-Aminohexanoyl)-6-aminohexanoate amidohydrolase (EC 3.5.1.46), encoded by arr:ARUE_c40930.

trehalose degradation I (low osmolarity)
- H2O + Trehalose 6-phosphate ⇌ beta-D-Glucose + beta-D-Glucose 6-phosphate in the cytosol. R06113 (EC 3.2.1.122, 3.2.1.93), encoded by elp:P12B_c3817 or cdf:CD630_25090 or cdf:CD630_30600 or cdf:CD630_08640 or cdf:CD630_30910.

Caprolactam degradation
- 2-Oxepanone + H2O → 6-Hydroxyhexanoate + H+ in the cytosol. epsilon-Caprolactone lactonohydrolase (EC 3.1.1.-, 3.1.1.17), encoded by kphy:AOZ06_24390 or lmoi:VV02_16325.
- N-Cyclohexylformamide + H+ ⇌ Cyclohexyl isocyanide + H2O in the cytosol. N-cyclohexylformamide hydro-lyase (EC 4.2.1.103), encoded by mey:TM49_15320 or atp:ATR_0560.

Metabolism of xenobiotics by cytochrome P450
- Chloral hydrate + NADH + H+ ⇌ Trichloroethanol + H2O + NAD in the cytosol. Trichloroethanol:NAD+ oxidoreductase (EC 1.1.1.1), encoded by pfu:PF0075 or toc:Toce_0214.

Retinol metabolism
- Retinol + NAD ⇌ Retinal + NADH + H+ in the cytosol. Retinol Dehydrogenase (EC 1.1.1.1, 1.1.1.105), encoded by pfu:PF0075 or toc:Toce_0214.

Carbon fixation pathways in prokaryotes
- Corrinoid + H+ + 5-Methyltetrahydrofolate ⇌ Methylcorrinoid + Tetrahydrofolate in the cytosol. 5-Methyltetrahydrofolate:Corrinoid Co-Methyltransferase (EC 2.1.1.-, 2.1.1.258, 2.3.1.169), encoded by cdf:CD630_07270.
- Succinyl-CoA + L-Malate ⇌ Malyl-CoA + Succinate in the cytosol. Succinyl-Coa:Malate Coa-Transferase (EC 2.8.3.-, 2.8.3.22), encoded by cau:Caur_0178.

Steroid degradation
- 1,4-Androstadiene-3,17-dione + NADH + O2 + H+ → 9alpha-Hydroxyandrosta-1,4-diene-3,17-dione + H2O + NAD in the cytosol. Androsta-1,4-Diene-3,17-Dione,Nadh:Oxygen Oxidoreductase (9Alpha-Hydroxylating) (EC 1.14.13.142), encoded by gmr:GmarT_59890.

Biosynthesis of ansamycins
- Aminofructose 6-phosphate + ribose-5-phosphate ⇌ Iminoerythrose 4-phosphate + Sedoheptulose7-phosphate in the cytosol. 1-deoxy-1-imino-D-erythrose 4-phosphate synthase (EC 2.2.1.1), encoded by cdf:CD630_23220 or apv:Apar_0129 or rfa:A3L23_04943 or cdf:CD630_34590 or cdf:CD630_23210 or cdf:CD630_34600.

Carbon fixation in photosynthetic organisms
- D-fructose-6-phosphate + Glyceraldehyde3-phosphate ⇌ D-Erythrose4-phosphate + D-Xylulose5-phosphate in the cytosol. Transketolase, Putative (EC 2.2.1.1), encoded by cdf:CD630_23220 or apv:Apar_0129 or rfa:A3L23_04943 or cdf:CD630_34590 or cdf:CD630_23210 or cdf:CD630_34600.
- Glycerone-phosphate + D-Erythrose4-phosphate ⇌ Sedoheptulose 1,7-bisphosphate in the cytosol. Sedoheptulose 1,7-Bisphosphate D-Glyceraldehyde-3-Phosphate-Lyase (EC 4.1.2.-, 4.1.2.13), encoded by cdc:CD196_2932 or cdc:CD196_0388.

Aminoacyl-tRNA biosynthesis
- Glu-tRNA(Gln) + H2O + ATP + L-Glutamine ⇌ Gln-tRNA(Gln) + ADP + Phosphate + L-Glutamate + H+ in the cytosol. Glu-Trna(Gln):L-Glutamine Amido-Ligase(Adp-Forming) (EC 6.3.5.7), encoded by meth:MBMB1_0186.

Ether lipid metabolism
- Plasmenylethanolamine + H2O ⇌ 2-Acyl-1-(1-alkenyl)-sn-glycero-3-phosphate + H+ + Aminoethanol in the cytosol. R07385 (EC 3.1.4.4), encoded by dex:HWD60_04795.

Carotenoid biosynthesis
- Lycopene → gamma-Carotene in the cytosol. Lycopene Beta-Cyclase (EC 5.5.1.19), encoded by ava:Ava_4521.

glycerol degradation V
- Glycerone + Phosphoenolpyruvate → Pyruvate + Glycerone-phosphate in the cytosol. Phosphoenolpyruvate:glycerone phosphotransferase (EC 2.7.1.121), encoded by mant:BHD05_11420 or aua:M673_19535 or alf:CFBP5473_16445.

Inositol phosphate metabolism
- scyllo-Inositol + NADP ⇌ 2-Inosose + NADPH + H+ in the cytosol. scyllo-inositol:NADP+ oxidoreductase (EC 1.1.1.-, 1.1.1.371), encoded by cdf:CD630_28550.
- (+)-chiro-inositol + NAD ⇌ (2R,3R,4S,5S,6R)-2,3,4,5,6-pentahydroxycyclohexanone + NADH + H+ in the cytosol. D-Chiro-Inositol:Nad+ Oxidoreductase (EC 1.1.1.18, 1.1.1.369), encoded by str:Sterm_4008 or phy:AJ81_08215.

Tropane, piperidine and pyridine alkaloid biosynthesis
- (E)-Cinnamoyl-CoA + PLCT ⇌ (R)-Phenyllactyl-CoA + H+ + (E)-Cinnamate in the cytosol. (E)-cinnamoyl-CoA:(R)-phenyllactate CoA-transferase (EC 2.8.3.17), encoded by piv:NCTC13079_00074 or cby:CLM_3725.

Biosynthesis of siderophore group nonribosomal peptides
- Isochorismate + H2O ⇌ 2,3-Dihydroxy-2,3-dihydrobenzoate + Pyruvate in the cytosol. Isochorismate pyruvate-hydrolase (EC 3.3.2.1), encoded by thp:BG95_01290.

N-Glycan biosynthesis
- Dolichyl phosphate + H+ + GDP-mannose ⇌ Dolichyl phosphate D-mannose + GDP in the cytosol. GDPmannose:dolichyl-phosphate O-beta-D-mannosyltransferase (EC 2.4.1.83), encoded by clg:Calag_0379 or hals:D7D81_14135.

enterobacterial common antigen biosynthesis
- UDP-N-acetylglucosamine + Undecaprenylphosphate ⇌ Undecaprenyl diphospho N-acetyl-glucosamine + UMP in the cytosol. Udp-N-Acetyl-D-Glucosamine:Undecaprenyl-Phosphate N-Acetyl-D-Glucosamine Phosphotransferase (EC 2.7.8.33), encoded by pdc:CDIF630_01367.

Steroid hormone biosynthesis
- Estrone 3-sulfate + H2O → Estrone + Sulfate + H+ in the cytosol. Estrone 3-sulfate sulfohydrolase (EC 3.1.6.1, 3.1.6.2), encoded by vir:X953_15095.

C5-Branched dibasic acid metabolism
- S-Citramalate + Succinyl-CoA ⇌ L-Citramalyl-CoA + Succinate in the cytosol. Succinyl-CoA:citramalate CoA-transferase (EC 2.8.3.7), encoded by cau:Caur_0178.

Arachidonic acid metabolism
- 15(S)-HPETE + 2 GSH → 15(S)-HETE + H2O + Oxidized glutathione in the cytosol. Glutathione: 15-HPETE oxidoreductase (EC 1.11.1.9), encoded by hyh:D3Y59_01250.
- 5(S)-HPETE + 2 GSH → 5-HETE + H2O + Oxidized glutathione in the cytosol. Glutathione: 5-HPETE oxidoreductase (EC 1.11.1.9), encoded by hyh:D3Y59_01250.

Xylene degradation
- 2-Hydroxy-5-methyl-cis,cis-muconic semialdehyde + H2O → 2-Hydroxy-cis-hex-2,4-dienoate + Formate + H+ in the cytosol. 2-Hydroxy-5-methyl-cis,cis-muconic-semialdehyde formylhydrolase (EC 3.7.1.9), encoded by pnp:IJ22_48610.

citrate lyase activation
- ATP + Dephospho-CoA ⇌ 2'-(5''-triphosphoribosyl)-3'-dephospho-CoA + Adenine in the cytosol. Atp:3'-Dephospho-Coa 5-Triphosphoribosyltransferase (EC 2.4.2.52, 2.7.8.25), encoded by auh:AWM75_07060.

oleoresin monoterpene volatiles biosynthesis
- Geranyldiphosphate → PPi + H+ + (-)-beta-Phellandrene in the cytosol. (-)-Beta-Phellandrene Synthase (EC 4.2.3.52), no gene assigned.

4-aminophenol degradation
- p-Aminophenol + H2O + H+ ⇌ NH3 + Quinol in the cytosol. benzene-1,4-diol synthase (EC 3.5.4.-), no gene assigned.

Bisphenol degradation
- 4-Hydroxyphenylacetate + H2O ⇌ Acetate + Quinol in the cytosol. 4-Hydroxyphenylacetate Hydrolase (EC 3.1.1.-, 3.1.1.2), no gene assigned.

iron reduction and absorption
- 2 Fe2+ [extracellular] ⇌ 2 Fe2+ [cytosol]. RXN-9458.ce, no gene assigned.

thiazole biosynthesis III (eukaryotes)
- 2-carboxylate-4-methyl-5-beta-(ethyl adenosine 5-diphosphate) thiazole + H2O → CO2 + AMP + H+ + 4-Methyl-5--2-phosphoethyl-thiazole in the cytosol. Rxnqt-4301.C, no gene assigned.

nitrate reduction V (assimilatory)
- 3 NADH-P-OR-NOP + 4 H+ + Nitrite ⇌ 3 NAD(P)+ + 2 H2O + NH3 in the cytosol. Nitrite reductase (NAD(P)H) (EC 1.7.1.4), no gene assigned.

nitrate reduction I (denitrification)
- Nitrite [extracellular] + Nitrate [extracellular] ⇌ Nitrate [cytosol] + Nitrite [cytosol]. nitrate transport in via nitrite antiport, no gene assigned.

mevalonate pathway II (archaea)
- 5-phosphomevalonate + H+ → Isopentenyl phosphate + H2O + CO2 in the cytosol. phosphomevalonate decarboxylase, no gene assigned.

ATP biosynthesis
- H2O [extracellular] + ATP [cytosol] + 3 H+ [extracellular] ⇌ ADP [cytosol] + Phosphate [cytosol] + 4 H+ [cytosol]. Coupling Factors (F0, F1 And Cf1) (EC 3.6.3.14, 7.1.2.2), no gene assigned.

L-lysine biosynthesis I
- Pyruvate + L-Aspartate4-semialdehyde → Dihydrodipicolinate + 2 H2O + H+ in the cytosol. L-Aspartate-4-Semialdehyde Hydro-Lyase (Adding Pyruvate And Cyclizing) (EC 4.2.1.52), no gene assigned.

rubber biosynthesis
- Isopentenyldiphosphate + Farnesyldiphosphate → trans,trans,cis-Geranylgeranyl diphosphate + PPi + H+ in the cytosol. Farnesyl Diphosphate:Isopentenyl Diphosphate Farnesyl Cistransferase (EC 2.5.1.-), no gene assigned.

assimilatory sulfate reduction II
- 6 Oxidized-ferredoxins + 3 H2O + H2S ⇌ 6 Reduced-ferredoxins + 6 H+ + Sulfite in the cytosol. SULFITE-REDUCTASE-FERREDOXIN-RXN (EC 1.8.7.1), no gene assigned.

poly(ribitol phosphate) wall teichoic acid biosynthesis I (B. subtilis)
- Undecaprenyl diphospho N-acetyl-glucosamine + UDP-N-acetyl-D-mannosamine ⇌ N-Acetyl-beta-D-mannosaminyl-1,4-N-acetyl-D- glucosaminyldiphosphoundecaprenol + UDP in the cytosol. Udp-N-Acetyl-D-Mannosamine:N-Acetyl-Beta-D-Glucosaminyldiphosphoundecaprenol Beta-1,4-N-Acetylmannosaminyltransferase (EC 2.4.1.187), no gene assigned.

L-methionine biosynthesis IV (archaea)
- 3 H+ + H2S + L-Aspartate4-semialdehyde + 2 Reduced-ferredoxins ⇌ H2O + Homocysteine + 2 Oxidized-ferredoxins in the cytosol. rxn41427_c (EC 2.8.1.m), no gene assigned.

thiazole component of thiamine diphosphate biosynthesis IV
- NAD + Glycine + H2S → 3 H2O + H+ + Nicotinamide + 2-carboxylate-4-methyl-5-beta-(ethyl adenosine 5-diphosphate) thiazole in the cytosol. rxn45535_c (EC 2.4.2.59), no gene assigned.

1,3-propanediol biosynthesis (engineered)
- D-Glucose [extracellular] + H+ [extracellular] ⇌ D-Glucose [cytosol] + H+ [cytosol]. D-glucose transport in via proton symport, no gene assigned.